Methane metabolism in Bacillus atrophaeus ATCC 9372 2
Subsystem of AGORA2 Bacillus atrophaeus ATCC 9372 2, a genome-scale metabolic model of Bacillus atrophaeus ATCC 9372 2, version 2.01. It holds 6 reactions and 9 genes.

- formaldehyde + D-ribulose 5-phosphate(2-) <=> D-arabino-6-Phospho-hex-3-ulose in the cytosol. D-arabino-3-Hexulose 6-phosphate formaldehyde-lyase (EC 4.1.2.43), encoded by BATR722_RS06815.
- D-arabino-6-Phospho-hex-3-ulose <=> D-Fructose 6-phosphate in the cytosol. 6-phospho-3-hexuloisomerase (EC 5.3.1.27), encoded by BATR722_RS06810 or WP_003328038.1.
- alpha,beta-Dihydroxyethyl-ThDP + formaldehyde <=> glycerone + H+ + Thiamine diphosphate in the cytosol. alpha,beta-Dihydroxyethyl-TPP:formaldehyde glycolaldehydetransferase, encoded by dxs [WP_003325478.1].
- formaldehyde + D-xylulose 5-phosphate(2-) <=> glycerone + Glyceraldehyde 3-phosphate in the cytosol. D-Xylulose-5-phosphate:formaldehyde glycolaldehydetransferase, encoded by dxs [WP_003325478.1].
- (2R)-O-phospho-3-sulfolactic acid <=> H+ + Phosphoenolpyruvate + Sulfite in the cytosol. (2R)-O-phospho-3-sulfolactate sulfo-lyase (EC 4.4.1.19), encoded by BATR722_RS18575 or WP_003327639.1.
- S-(hydroxymethyl)glutathione(1-) + NADP+ <=> S-formylglutathionate(1-) + H+ + NADPH in the cytosol. S-(hydroxymethyl)glutathione:NADP+ oxidoreductase (EC 1.1.1.284), encoded by WP_013390446.1 or BATR722_RS14300 or WP_003328067.1.